One subsystem of Path2Models BMID000000142845, a genome-scale metabolic model of Marinobacter adhaerens (strain HP15): 16 reactions and 17 genes.
The model assigns no subsystems; reactions are grouped by the KEGG pathway of their KEGG reaction, so a group may be only a fragment of its pathway. Arrows are two-way because the pipeline did not curate directions.

- beta-D-fructofuranose 6-phosphate(2-) <=> alpha-D-glucose 6-phosphate(2-) in the intracellular. alpha-D-Glucose 6-phosphate ketol-isomerase (EC 5.3.1.9), encoded by HP15_322.
- alpha-D-glucose 6-phosphate(2-) <=> alpha-D-glucose 1-phosphate(2-) in the intracellular. alpha-D-Glucose 1-phosphate 1,6-phosphomutase (EC 5.4.2.10, 5.4.2.2, 5.4.2.5, 5.4.2.6, 5.4.2.8), encoded by HP15_3318.
- H(+) + diphosphate(3-) + UDP-D-glucose(2-) <=> H(+) + UTP (3-) + alpha-D-glucose 1-phosphate(2-) in the intracellular. UTP:alpha-D-glucose-1-phosphate uridylyltransferase (EC 2.7.7.9), encoded by HP15_1935.
- H2O + UDP-D-glucose(2-) <=> 2 H(+) + UMP(2-) + alpha-D-glucose 1-phosphate(2-) in the intracellular. UDP-glucose glucophosphohydrolase (EC 3.6.1.45, 3.6.1.8, 3.6.1.9), encoded by HP15_792.
- H(+) + diphosphate(3-) + CDP-D-glucose(2-) <=> H(+) + CTP(3-) + alpha-D-glucose 1-phosphate(2-) in the intracellular. CTP:alpha-D-glucose-1-phosphate cytidylyltransferase (EC 2.7.7.33), encoded by HP15_1902.
- H(+) + ATP + alpha-D-glucose 1-phosphate(2-) <=> diphosphate(3-) + ADP-D-glucose in the intracellular. ATP:alpha-D-glucose-1-phosphate adenylyltransferase (EC 2.7.7.27), encoded by HP15_1711.
- linear maltodextrin + ADP <=> ADP-D-glucose + linear maltodextrin in the intracellular. ADP-glucose:1,4-alpha-D-glucan 4-alpha-D-glucosyltransferase (EC 2.4.1.21), encoded by HP15_1713.
- linear maltodextrin <=> starch in the intracellular. 1,4-alpha-D-Glucan:1,4-alpha-D-glucan 6-alpha-D-(1,4-alpha-D-glucano)-transferase (EC 2.4.1.18), encoded by HP15_1712.
- linear maltodextrin + alpha-D-glucose 1-phosphate(2-) <=> starch + phosphate in the intracellular. 1,4-alpha-D-Glucan:orthophosphate alpha-D-glucosyltransferase (EC 2.4.1.1), encoded by HP15_1706 or HP15_1714.
- maltose <=> D-glucopyranose + linear maltodextrin in the intracellular. 1,4-alpha-D-Glucan:1,4-alpha-D-glucan 4-alpha-D-glycosyltransferase (EC 2.4.1.25), encoded by HP15_1709.
- sucrose + phosphate <=> beta-D-fructofuranose + alpha-D-glucose 1-phosphate(2-) in the intracellular. sucrose:phosphate alpha-D-glucosyltransferase (EC 2.4.1.7), encoded by HP15_1148 or HP15_2853.
- H(+) + alpha-D-glucose 6-phosphate(2-) + ADP <=> ATP + alpha-D-glucose in the intracellular. ATP:alpha-D-glucose 6-phosphotransferase (EC 2.7.1.1, 2.7.1.2), encoded by HP15_2173.
- maltose + H2O <=> 2 alpha-D-glucose in the intracellular. maltose glucohydrolase (EC 3.2.1.20), encoded by HP15_1709.
- H2O + alpha-D-glucose 6-phosphate(2-) <=> phosphate + alpha-D-glucose in the intracellular. alpha-D-Glucose 6-phosphate phosphohydrolase (EC 3.1.3.9), encoded by HP15_2173.
- H2O + UDP-D-glucose(2-) + 2 NAD(+) <=> 3 H(+) + 2 NADH(2-) + UDP-alpha-D-glucuronate(3-) in the intracellular. UDP-glucose:NAD+ 6-oxidoreductase (EC 1.1.1.22), encoded by HP15_2047 or HP15_2385.
- UDP-alpha-D-galacturonate <=> UDP-alpha-D-glucuronate(3-) in the intracellular. UDP-glucuronate 4-epimerase (EC 5.1.3.6), encoded by HP15_2023.

Subsystem: Starch and sucrose metabolism